A KEGG organism pathway
Organism: Klebsiella pneumoniae subsp. pneumoniae ATCC 43816 KPPR1 (Prokaryotes > Bacteria > Enterobacteria > Klebsiella)
Genes are placed on KEGG's reference pathway by orthology. The organism may not use every step.

Genes:
  VK055_2233: D-alanine-D-alanine ligase A [K01921; EC 6.3.2.4]
  ddlB (VK055_2475): ddlB [K01921; EC 6.3.2.4]
  alr (VK055_0144): alanine racemase [K01775; EC 5.1.1.1]
  alr2 (VK055_3031): alanine racemase [K01775; EC 5.1.1.1]
  VK055_2482: UDP-MurNAc-L-Ala-D-Glu-L-Lys:D-Ala-D-Ala ligase [K01929; EC 6.3.2.10]
  mraY (VK055_2481): phospho-N-acetylmuramoyl-pentapeptide-transferase [K01000; EC 2.7.8.13]
  murG (VK055_2477): undecaprenyldiphospho-muramoylpentapeptide beta-N-acetylglucosaminyltransferase [K02563; EC 2.4.1.227]

This pathway is Vancomycin resistance - Klebsiella pneumoniae subsp. pneumoniae ATCC 43816 KPPR1.
KEGG pathway kpt01502
Class: Human Diseases > Drug resistance: antimicrobial

Vancomycin (VCM) is a glycopeptide antibiotic agent that inhibits the synthesis of peptidolgycan in the production of bacterial cell walls. It is active in most Gram-positive bacteria and acts by binding to the D-Ala-D-Ala C-terminus of pentapeptide, thus blocking the addition of subunits to the peptidoglycan backbone. The resistance to VCM was first described among enterococci in the late 1980s in Europe. Subsequently, vancomycin-resistant enteococci (VRE) have been observed in many countries. The genes encoding resistance are carried on plasmids that can tranfer themselves from cell to cell and on tranponsons that can jump from plamids to the chromosome. Up to now, at least six resistance operon types are characterized, namely VanA, VanB, VanC, VanD, VanE and VanG. The VanA and VanB operons are detected on plasmids or in the chromosome, whereas the rest are found in the chromosome. In addition, Streptomyces, which is non-pathogenic, non-glycopeptide-producing actinomycete, also shows high-level resistance to VCM. In Streptomyces, novel genes (vanK and vanJ) are characterized with no counterparts found in the resistance clusters of pathogenic bacteria. The expression of vancomycin resistance pathway is induced by the VanS-VanR two component system, and D-Ala-D-Lac or D-Ala-D-Ser dipsipeptides are formed in place of D-Ala-D-Ala dipeptide. Thus, VCM cannot bind to pentadepsipeptide[D-Lac] or pentadepsipeptide[D-Ser]. The D-Ala-D-Lac variation shows high levels of resistance to VCM, especially in VanA type, wheras the D-Ala-D-Ser variation shows low levels of resistance. The modified pepidoglycan can interact with cross-linking enzymes (PBPs), thus cell wall is successfully formed.
